One subsystem of JX_bin_9_pep (JianfengLiu1/Biohydrogen_GEMs_iMeta), a genome-scale metabolic model of an organism or community that the file does not name: 15 reactions and 3 genes.
The model file names no subsystems; reactions are grouped by the subsystem or pathway that their identifiers have in BiGG, VMH, KEGG or MetaCyc, so a group may be only a fragment of its pathway.

- AMP + Inorganic triphosphate ⇌ ADP + Diphosphate in the cytosol. Adenylate kinase (Inorganic triphosphate) (EC 2.7.4.3), encoded by JX_bin_9_GM001034.
- AMP + Inorganic triphosphate ⇌ ADP + Diphosphate in the cytosol. Adenylate kinase (Inorganic triphosphate), encoded by JX_bin_9_GM001034.
- 5-Methylcytosine + H2O + H+ → Ammonium + Thymine in the cytosol. 5-Methylcytosine aminohydrolase (EC 3.5.4.1), encoded by JX_bin_9_GM000473.
- DITP(4-) + H2O → DIMP C10H12N4O7P + Diphosphate + H+ in the cytosol. Nucleoside triphosphate pyrophosphorylase (ditp), encoded by JX_bin_9_GM001353.
- H2O + XTP → Diphosphate + Xanthosine 5'-phosphate + H+ in the cytosol. Nucleoside triphosphate pyrophosphorylase (xtp), encoded by JX_bin_9_GM001353.
- DGTP + H2O → DGMP + Diphosphate + H+ in the cytosol. Nucleoside triphosphate pyrophosphorylase (dgtp), encoded by JX_bin_9_GM001353.
- GTP + H2O → GMP + Diphosphate + H+ in the cytosol. Nucleoside triphosphate pyrophosphorylase (gtp), encoded by JX_bin_9_GM001353.
- H2O + UTP → Diphosphate + UMP + H+ in the cytosol. Nucleoside triphosphate pyrophosphorylase (utp), encoded by JX_bin_9_GM001353.
- H2O + ITP → IMP + Diphosphate + H+ in the cytosol. Nucleoside triphosphate pyrophosphorylase (itp), encoded by JX_bin_9_GM001353.
- Deoxyinosine + Phosphate ⇌ 2-Deoxy-D-ribose 1-phosphate + Hypoxanthine in the cytosol. Purine-nucleoside phosphorylase (Deoxyinosine), no gene assigned.
- ATP + Thymidine → ADP + DTMP + H+ in the cytosol. Thymidine kinase (ATP:thymidine), no gene assigned.
- (S)-Dihydroorotate + NAD+ → H+ + NADH + Orotate in the cytosol. Dihydoorotic acid dehydrogenase NAD, no gene assigned.
- DTTP + NAD+ ⇌ DTDP + H+ + NADP+ in the cytosol. NAD kinase dTTP, no gene assigned.
- L-Aspartate + Carbamoyl phosphate → N-Carbamoyl-L-aspartate + H+ + Phosphate in the cytosol. Aspartate carbamoyltransferase, no gene assigned.
- ATP + Ammonium + UTP → ADP + CTP + 2 H+ + Phosphate in the cytosol. CTP synthase  NH3 (EC 6.3.4.2), no gene assigned.

Subsystem: Nucleotide Metabolism